Acidaminococcus fermentans DSM 20731 (complicatedZ/CGP): Transport (part 8 of 13)
Organism: Acidaminococcus fermentans DSM 20731
2638 reactions and 233 genes.
The model file names no subsystems; reactions are grouped by the subsystem or pathway that their identifiers have in BiGG, VMH, KEGG or MetaCyc, so a group may be only a fragment of its pathway.

- 7-Amino Nitrozepam [cytosol] -> 7-Amino Nitrozepam [extracellular space]. 7-Amino Nitrozepam transport, reversible, hypothetical reaction, no gene assigned.
- 7-Amino Nitrozepam [cytosol] -> 7-Amino Nitrozepam [periplasm]. 7-Amino Nitrozepam transport, reversible, hypothetical reaction, periplasmatic, no gene assigned.
- 7-Amino Nitrozepam [periplasm] + 2 H2O [periplasm] + 3 NADP+ [cytosol] -> 3 H+ [periplasm] + 3 NADPH [cytosol] + Nitrazepam, Benzalin, Neozepam [periplasm]. Nitrazepam Microbiota nitroreduction, periplasmatic, no gene assigned.
- 3 H+ [periplasm] + 3 NADPH [cytosol] + Nitrazepam, Benzalin, Neozepam [periplasm] -> 7-Amino Nitrozepam [periplasm] + 2 H2O [periplasm] + 3 NADP+ [cytosol]. Nitrazepam Microbiota nitroreduction, periplasmatic, no gene assigned.
- 7-Amino Nitrozepam [periplasm] -> 7-Amino Nitrozepam [cytosol]. 7-Amino Nitrozepam transport, reversible, hypothetical reaction, periplasmatic, no gene assigned.
- Nitrazepam, Benzalin, Neozepam [periplasm] -> Nitrazepam, Benzalin, Neozepam [extracellular space]. Nitrazepam, Benzalin, Neozepam diffusion extracellular to periplasm, no gene assigned.
- Nitrazepam, Benzalin, Neozepam [extracellular space] -> Nitrazepam, Benzalin, Neozepam [periplasm]. Nitrazepam, Benzalin, Neozepam diffusion extracellular to periplasm, no gene assigned.
- Nitrazepam, Benzalin, Neozepam [periplasm] -> Nitrazepam, Benzalin, Neozepam [cytosol]. Nitrazepam transport, reversible, hypothetical reaction, periplasmatic, no gene assigned.
- Nitrazepam, Benzalin, Neozepam [cytosol] -> Nitrazepam, Benzalin, Neozepam [periplasm]. Nitrazepam transport, reversible, hypothetical reaction, periplasmatic, no gene assigned.
- Nitrazepam, Benzalin, Neozepam [cytosol] -> Nitrazepam, Benzalin, Neozepam [extracellular space]. Nitrazepam transport, reversible, hypothetical reaction, no gene assigned.
- Nitrazepam, Benzalin, Neozepam [extracellular space] -> Nitrazepam, Benzalin, Neozepam [cytosol]. Nitrazepam transport, reversible, hypothetical reaction, no gene assigned.
- 2-Demethylmenaquinol 8 [cytosol] + H+ [periplasm] + Trimethylamine N-oxide [periplasm] -> 2-Demethylmenaquinone 8 [cytosol] + H2O [periplasm] + trimethylamine [periplasm]. Trimethylamine N-oxide reductase demethylmenaquinol 8 (extracellular), periplasmatic, no gene assigned.
- trimethylamine [periplasm] -> trimethylamine [extracellular space]. trimethylamine diffusion extracellular to periplasm, no gene assigned.
- trimethylamine [extracellular space] -> trimethylamine [periplasm]. trimethylamine diffusion extracellular to periplasm, no gene assigned.
- H+ [periplasm] + trimethylamine [periplasm] -> H+ [cytosol] + trimethylamine [cytosol]. Trimethylamine transport via proton symport, reversible, periplasmatic, no gene assigned.
- H+ [cytosol] + trimethylamine [cytosol] -> H+ [periplasm] + trimethylamine [periplasm]. Trimethylamine transport via proton symport, reversible, periplasmatic, no gene assigned.
- H+ [cytosol] + trimethylamine [cytosol] -> H+ [extracellular space] + trimethylamine [extracellular space]. Trimethylamine transport via proton symport, reversible, no gene assigned.
- H+ [extracellular space] + trimethylamine [extracellular space] -> H+ [cytosol] + trimethylamine [cytosol]. Trimethylamine transport via proton symport, reversible, no gene assigned.
- Trimethylamine N-oxide [extracellular space] -> Trimethylamine N-oxide [periplasm]. Trimethylamine N-oxide diffusion extracellular to periplasm, no gene assigned.
- Trimethylamine N-oxide [periplasm] -> Trimethylamine N-oxide [extracellular space]. Trimethylamine N-oxide diffusion extracellular to periplasm, no gene assigned.
- H+ [extracellular space] + Trimethylamine N-oxide [extracellular space] -> H+ [cytosol] + Trimethylamine N-oxide [cytosol]. Trimethylamine N-oxide transport via proton symport, reversible, no gene assigned.
- H+ [cytosol] + Trimethylamine N-oxide [cytosol] -> H+ [extracellular space] + Trimethylamine N-oxide [extracellular space]. Trimethylamine N-oxide transport via proton symport, reversible, no gene assigned.
- H+ [cytosol] + Trimethylamine N-oxide [cytosol] -> H+ [periplasm] + Trimethylamine N-oxide [periplasm]. Trimethylamine N-oxide transport via proton symport, reversible, periplasmatic, no gene assigned.
- H+ [periplasm] + Trimethylamine N-oxide [periplasm] -> H+ [cytosol] + Trimethylamine N-oxide [cytosol]. Trimethylamine N-oxide transport via proton symport, reversible, periplasmatic, no gene assigned.
- S-Adenosyl-L-methionine [extracellular space] -> S-Adenosyl-L-methionine [periplasm]. S-Adenosyl-L-methionine diffusion extracellular to periplasm, no gene assigned.
- S-Adenosyl-L-methionine [periplasm] -> S-Adenosyl-L-methionine [extracellular space]. S-Adenosyl-L-methionine diffusion extracellular to periplasm, no gene assigned.
- (S)-propane-1,2-diol [extracellular space] -> (S)-propane-1,2-diol [periplasm]. (S)-propane-1,2-diol diffusion extracellular to periplasm, no gene assigned.
- (S)-propane-1,2-diol [periplasm] -> (S)-propane-1,2-diol [extracellular space]. (S)-propane-1,2-diol diffusion extracellular to periplasm, no gene assigned.
- (S)-propane-1,2-diol [extracellular space] -> (S)-propane-1,2-diol [cytosol]. S-Propane-1,2-diol facilitated transport, no gene assigned.
- (S)-propane-1,2-diol [cytosol] -> (S)-propane-1,2-diol [periplasm]. S-Propane-1,2-diol facilitated transport, periplasmatic, no gene assigned.
- (S)-propane-1,2-diol [periplasm] -> (S)-propane-1,2-diol [cytosol]. S-Propane-1,2-diol facilitated transport, periplasmatic, no gene assigned.
- (S)-propane-1,2-diol [cytosol] -> (S)-propane-1,2-diol [extracellular space]. S-Propane-1,2-diol facilitated transport, no gene assigned.
- meso-2,6-Diaminoheptanedioate [extracellular space] -> meso-2,6-Diaminoheptanedioate [periplasm]. meso-2,6-Diaminoheptanedioate diffusion extracellular to periplasm, no gene assigned.
- meso-2,6-Diaminoheptanedioate [periplasm] -> meso-2,6-Diaminoheptanedioate [extracellular space]. meso-2,6-Diaminoheptanedioate diffusion extracellular to periplasm, no gene assigned.
- meso-2,6-Diaminoheptanedioate [extracellular space] + H+ [extracellular space] -> meso-2,6-Diaminoheptanedioate [cytosol] + H+ [cytosol]. meso-2,6-Diaminoheptanedioate transport via proton symport, reversible, no gene assigned.
- meso-2,6-Diaminoheptanedioate [cytosol] + H+ [cytosol] -> meso-2,6-Diaminoheptanedioate [periplasm] + H+ [periplasm]. meso-2,6-Diaminoheptanedioate transport via proton symport, reversible, periplasmatic, no gene assigned.
- meso-2,6-Diaminoheptanedioate [periplasm] + H+ [periplasm] -> meso-2,6-Diaminoheptanedioate [cytosol] + H+ [cytosol]. meso-2,6-Diaminoheptanedioate transport via proton symport, reversible, periplasmatic, no gene assigned.
- meso-2,6-Diaminoheptanedioate [cytosol] + H+ [cytosol] -> meso-2,6-Diaminoheptanedioate [extracellular space] + H+ [extracellular space]. meso-2,6-Diaminoheptanedioate transport via proton symport, reversible, no gene assigned.
- glycolaldehyde [extracellular space] -> glycolaldehyde [cytosol]. Glycoaldehydye reversible transport, no gene assigned. MetaNetX MNXR2566.
- glycolaldehyde [cytosol] -> glycolaldehyde [extracellular space]. Glycoaldehydye reversible transport, no gene assigned. MetaNetX MNXR2566.
- glycolaldehyde [extracellular space] -> glycolaldehyde [periplasm]. glycolaldehyde diffusion extracellular to periplasm, no gene assigned.
- glycolaldehyde [periplasm] -> glycolaldehyde [extracellular space]. glycolaldehyde diffusion extracellular to periplasm, no gene assigned.
- glycolaldehyde [periplasm] -> glycolaldehyde [cytosol]. Glycoaldehydye reversible transport, periplasmatic, no gene assigned.
- glycolaldehyde [cytosol] -> glycolaldehyde [periplasm]. Glycoaldehydye reversible transport, periplasmatic, no gene assigned.
- D-tagatose [extracellular space] -> D-tagatose [periplasm]. D-tagatose diffusion extracellular to periplasm, no gene assigned.
- D-tagatose [periplasm] -> D-tagatose [extracellular space]. D-tagatose diffusion extracellular to periplasm, no gene assigned.
- 4-hydroxyphenylacetate [extracellular space] + H+ [extracellular space] -> 4-hydroxyphenylacetate [cytosol] + H+ [cytosol]. hydroxyphenylacetate transport in via proton symporter, no gene assigned.
- 4-hydroxyphenylacetate [cytosol] + H+ [cytosol] -> 4-hydroxyphenylacetate [extracellular space] + H+ [extracellular space]. hydroxyphenylacetate transport in via proton symporter, no gene assigned.
- 4-hydroxyphenylacetate [extracellular space] -> 4-hydroxyphenylacetate [periplasm]. 4-hydroxyphenylacetate diffusion extracellular to periplasm, no gene assigned.
- 4-hydroxyphenylacetate [periplasm] -> 4-hydroxyphenylacetate [extracellular space]. 4-hydroxyphenylacetate diffusion extracellular to periplasm, no gene assigned.
- 4-hydroxyphenylacetate [periplasm] + H+ [periplasm] -> 4-hydroxyphenylacetate [cytosol] + H+ [cytosol]. hydroxyphenylacetate transport in via proton symporter, periplasmatic, no gene assigned.
- 4-hydroxyphenylacetate [cytosol] + H+ [cytosol] -> 4-hydroxyphenylacetate [periplasm] + H+ [periplasm]. hydroxyphenylacetate transport in via proton symporter, periplasmatic, no gene assigned.
- 5-Methyltetrahydrofolate [extracellular space] -> 5-Methyltetrahydrofolate [periplasm]. 5-Methyltetrahydrofolate diffusion extracellular to periplasm, no gene assigned.
- 5-Methyltetrahydrofolate [periplasm] -> 5-Methyltetrahydrofolate [extracellular space]. 5-Methyltetrahydrofolate diffusion extracellular to periplasm, no gene assigned.
- H+ [extracellular space] + Isobutyrate, 2-Methylpropanoate [extracellular space] -> H+ [cytosol] + Isobutyrate, 2-Methylpropanoate [cytosol]. Isobutyrate transport via proton symport, no gene assigned.
- H+ [cytosol] + Isobutyrate, 2-Methylpropanoate [cytosol] -> H+ [extracellular space] + Isobutyrate, 2-Methylpropanoate [extracellular space]. Isobutyrate transport via proton symport, no gene assigned.
- Isobutyrate, 2-Methylpropanoate [extracellular space] -> Isobutyrate, 2-Methylpropanoate [periplasm]. Isobutyrate, 2-Methylpropanoate diffusion extracellular to periplasm, no gene assigned.
- H+ [periplasm] + Isobutyrate, 2-Methylpropanoate [periplasm] -> H+ [cytosol] + Isobutyrate, 2-Methylpropanoate [cytosol]. Isobutyrate transport via proton symport, periplasmatic, no gene assigned.
- H+ [cytosol] + Isobutyrate, 2-Methylpropanoate [cytosol] -> H+ [periplasm] + Isobutyrate, 2-Methylpropanoate [periplasm]. Isobutyrate transport via proton symport, periplasmatic, no gene assigned.
- Isobutyrate, 2-Methylpropanoate [periplasm] -> Isobutyrate, 2-Methylpropanoate [extracellular space]. Isobutyrate, 2-Methylpropanoate diffusion extracellular to periplasm, no gene assigned.
- N-acetyl-D-galactosamine [periplasm] + H+ [periplasm] -> N-acetyl-D-galactosamine [cytosol] + H+ [cytosol]. N-acetylgalactosamine reversible transport via proton symport, periplasmatic, no gene assigned.
- N-acetyl-D-galactosamine [cytosol] + H+ [cytosol] -> N-acetyl-D-galactosamine [periplasm] + H+ [periplasm]. N-acetylgalactosamine reversible transport via proton symport, periplasmatic, no gene assigned.
- N-acetyl-D-galactosamine [periplasm] -> N-acetyl-D-galactosamine [extracellular space]. N-acetyl-D-galactosamine diffusion extracellular to periplasm, no gene assigned.
- N-acetyl-D-galactosamine [extracellular space] -> N-acetyl-D-galactosamine [periplasm]. N-acetyl-D-galactosamine diffusion extracellular to periplasm, no gene assigned.
- N-acetyl-D-galactosamine [extracellular space] + H+ [extracellular space] -> N-acetyl-D-galactosamine [cytosol] + H+ [cytosol]. N-acetylgalactosamine reversible transport via proton symport, no gene assigned.
- N-acetyl-D-galactosamine [cytosol] + H+ [cytosol] -> N-acetyl-D-galactosamine [extracellular space] + H+ [extracellular space]. N-acetylgalactosamine reversible transport via proton symport, no gene assigned.
- 5-Fluorocytosine [extracellular space] -> 5-Fluorocytosine [periplasm]. 5-Fluorocytosine diffusion extracellular to periplasm, no gene assigned.
- 5-Fluorocytosine [periplasm] -> 5-Fluorocytosine [extracellular space]. 5-Fluorocytosine diffusion extracellular to periplasm, no gene assigned.
- 5-Fluorocytosine [extracellular space] -> 5-Fluorocytosine [cytosol]. 5-fluorocytosine transport via Faciliated Diffusion, no gene assigned.
- 5-Fluorocytosine [cytosol] -> 5-Fluorocytosine [periplasm]. 5-fluorocytosine transport via Faciliated Diffusion, periplasmatic, no gene assigned.
- 5-Fluorocytosine [periplasm] -> 5-Fluorocytosine [cytosol]. 5-fluorocytosine transport via Faciliated Diffusion, periplasmatic, no gene assigned.
- 5-Fluorocytosine [cytosol] -> 5-Fluorocytosine [extracellular space]. 5-fluorocytosine transport via Faciliated Diffusion, no gene assigned.
- Hydrogen [cytosol] -> Hydrogen [extracellular space]. hydrogen transport, no gene assigned. MetaNetX MNXR69200.
- Hydrogen [extracellular space] -> Hydrogen [cytosol]. hydrogen transport, no gene assigned. MetaNetX MNXR69200.
- Hydrogen [cytosol] -> Hydrogen [periplasm]. hydrogen transport, periplasmatic, no gene assigned.
- Hydrogen [periplasm] -> Hydrogen [extracellular space]. Hydrogen diffusion extracellular to periplasm, no gene assigned.
- Hydrogen [extracellular space] -> Hydrogen [periplasm]. Hydrogen diffusion extracellular to periplasm, no gene assigned.
- Hydrogen [periplasm] -> Hydrogen [cytosol]. hydrogen transport, periplasmatic, no gene assigned.
- N-acetylneuraminate [extracellular space] -> N-acetylneuraminate [periplasm]. N-acetylneuraminate diffusion extracellular to periplasm, no gene assigned.
- N-acetylneuraminate [periplasm] -> N-acetylneuraminate [extracellular space]. N-acetylneuraminate diffusion extracellular to periplasm, no gene assigned.
- N-(4-Hydroxyphenyl)Propanamide Glucuronide (AM5 Glucuronide) [extracellular space] -> N-(4-Hydroxyphenyl)Propanamide Glucuronide (AM5 Glucuronide) [periplasm]. N-(4-Hydroxyphenyl)Propanamide Glucuronide (AM5 Glucuronide) diffusion extracellular to periplasm, no gene assigned.
- N-(4-Hydroxyphenyl)Propanamide Glucuronide (AM5 Glucuronide) [periplasm] -> N-(4-Hydroxyphenyl)Propanamide Glucuronide (AM5 Glucuronide) [extracellular space]. N-(4-Hydroxyphenyl)Propanamide Glucuronide (AM5 Glucuronide) diffusion extracellular to periplasm, no gene assigned.
- N-(4-Hydroxyphenyl)Propanamide (AM5) [extracellular space] -> N-(4-Hydroxyphenyl)Propanamide (AM5) [periplasm]. N-(4-Hydroxyphenyl)Propanamide (AM5) diffusion extracellular to periplasm, no gene assigned.
- N-(4-Hydroxyphenyl)Propanamide (AM5) [periplasm] -> N-(4-Hydroxyphenyl)Propanamide (AM5) [extracellular space]. N-(4-Hydroxyphenyl)Propanamide (AM5) diffusion extracellular to periplasm, no gene assigned.
- Desmethylnoralfentanil Glucuronide (AM6 Glucuronide) [extracellular space] -> Desmethylnoralfentanil Glucuronide (AM6 Glucuronide) [periplasm]. Desmethylnoralfentanil Glucuronide (AM6 Glucuronide) diffusion extracellular to periplasm, no gene assigned.
- Desmethylnoralfentanil Glucuronide (AM6 Glucuronide) [periplasm] -> Desmethylnoralfentanil Glucuronide (AM6 Glucuronide) [extracellular space]. Desmethylnoralfentanil Glucuronide (AM6 Glucuronide) diffusion extracellular to periplasm, no gene assigned.
- Desmethylnoralfentanil (AM6) [extracellular space] -> Desmethylnoralfentanil (AM6) [periplasm]. Desmethylnoralfentanil (AM6) diffusion extracellular to periplasm, no gene assigned.
- Desmethylnoralfentanil (AM6) [periplasm] -> Desmethylnoralfentanil (AM6) [extracellular space]. Desmethylnoralfentanil (AM6) diffusion extracellular to periplasm, no gene assigned.
- Carboxylamiodarone Glucuronide (M19) [extracellular space] -> Carboxylamiodarone Glucuronide (M19) [periplasm]. Carboxylamiodarone Glucuronide (M19) diffusion extracellular to periplasm, no gene assigned.
- Carboxylamiodarone Glucuronide (M19) [periplasm] -> Carboxylamiodarone Glucuronide (M19) [extracellular space]. Carboxylamiodarone Glucuronide (M19) diffusion extracellular to periplasm, no gene assigned.
- Carboxylamiodarone (M12) [extracellular space] -> Carboxylamiodarone (M12) [periplasm]. Carboxylamiodarone (M12) diffusion extracellular to periplasm, no gene assigned.
- Carboxylamiodarone (M12) [periplasm] -> Carboxylamiodarone (M12) [extracellular space]. Carboxylamiodarone (M12) diffusion extracellular to periplasm, no gene assigned.
- Acetoacetate [extracellular space] + H+ [extracellular space] -> Acetoacetate [cytosol] + H+ [cytosol]. Acetoacetate Transport via Proton Symport, encoded by BQ2674_RS01640 or BQ2674_RS00230. MetaNetX MNXR95207.
- Acetoacetate [cytosol] + H+ [cytosol] -> Acetoacetate [extracellular space] + H+ [extracellular space]. Acetoacetate Transport via Proton Symport, encoded by BQ2674_RS01640 or BQ2674_RS00230. MetaNetX MNXR95207.
- Acetoacetate [extracellular space] -> Acetoacetate [periplasm]. acetoacetate diffusion extracellular to periplasm, no gene assigned.
- Acetoacetate [periplasm] + H+ [periplasm] -> Acetoacetate [cytosol] + H+ [cytosol]. Acetoacetate Transport via Proton Symport, periplasmatic, no gene assigned.
- Acetoacetate [cytosol] + H+ [cytosol] -> Acetoacetate [periplasm] + H+ [periplasm]. Acetoacetate Transport via Proton Symport, periplasmatic, no gene assigned.
- Acetoacetate [periplasm] -> Acetoacetate [extracellular space]. acetoacetate diffusion extracellular to periplasm, no gene assigned.
- Amiodarone Glucuronide (M16) [extracellular space] -> Amiodarone Glucuronide (M16) [periplasm]. Amiodarone Glucuronide (M16) diffusion extracellular to periplasm, no gene assigned.
- Amiodarone Glucuronide (M16) [periplasm] -> Amiodarone Glucuronide (M16) [extracellular space]. Amiodarone Glucuronide (M16) diffusion extracellular to periplasm, no gene assigned.
- Hydrogen sulfide [periplasm] -> Hydrogen sulfide [cytosol]. h2s transport (diffusion), periplasmatic, no gene assigned.
- Hydrogen sulfide [cytosol] -> Hydrogen sulfide [periplasm]. h2s transport (diffusion), periplasmatic, no gene assigned.
- Hydrogen sulfide [periplasm] -> Hydrogen sulfide [extracellular space]. Hydrogen sulfide diffusion extracellular to periplasm, no gene assigned.
- Hydrogen sulfide [extracellular space] -> Hydrogen sulfide [periplasm]. Hydrogen sulfide diffusion extracellular to periplasm, no gene assigned.
- Hydrogen sulfide [extracellular space] -> Hydrogen sulfide [cytosol]. h2s transport (diffusion), no gene assigned. MetaNetX MNXR31666.
- Hydrogen sulfide [cytosol] -> Hydrogen sulfide [extracellular space]. h2s transport (diffusion), no gene assigned. MetaNetX MNXR31666.
- Amiodarone [extracellular space] -> Amiodarone [periplasm]. Amiodarone diffusion extracellular to periplasm, no gene assigned.
- Amiodarone [periplasm] -> Amiodarone [extracellular space]. Amiodarone diffusion extracellular to periplasm, no gene assigned.
- Amantadine M6 Glucuronide [extracellular space] -> Amantadine M6 Glucuronide [periplasm]. Amantadine M6 Glucuronide diffusion extracellular to periplasm, no gene assigned.
- Amantadine M6 Glucuronide [periplasm] -> Amantadine M6 Glucuronide [extracellular space]. Amantadine M6 Glucuronide diffusion extracellular to periplasm, no gene assigned.
- Oxidation Product Of M3 M6 [extracellular space] -> Oxidation Product Of M3 M6 [periplasm]. Oxidation Product Of M3 M6 diffusion extracellular to periplasm, no gene assigned.
- Oxidation Product Of M3 M6 [periplasm] -> Oxidation Product Of M3 M6 [extracellular space]. Oxidation Product Of M3 M6 diffusion extracellular to periplasm, no gene assigned.
- 4-Aminobenzoylglycine Glucuronide [extracellular space] -> 4-Aminobenzoylglycine Glucuronide [periplasm]. 4-Aminobenzoylglycine Glucuronide diffusion extracellular to periplasm, no gene assigned.
- 4-Aminobenzoylglycine Glucuronide [periplasm] -> 4-Aminobenzoylglycine Glucuronide [extracellular space]. 4-Aminobenzoylglycine Glucuronide diffusion extracellular to periplasm, no gene assigned.
- 4-Aminobenzoylglycine [extracellular space] -> 4-Aminobenzoylglycine [periplasm]. 4-Aminobenzoylglycine diffusion extracellular to periplasm, no gene assigned.
- 4-Aminobenzoylglycine [periplasm] -> 4-Aminobenzoylglycine [extracellular space]. 4-Aminobenzoylglycine diffusion extracellular to periplasm, no gene assigned.
- Guanine [extracellular space] -> Guanine [periplasm]. Guanine diffusion extracellular to periplasm, no gene assigned.
- Guanine [periplasm] -> Guanine [extracellular space]. Guanine diffusion extracellular to periplasm, no gene assigned.
- Guanine [extracellular space] + H+ [extracellular space] -> Guanine [cytosol] + H+ [cytosol]. guanine transport in via proton symport reversible, no gene assigned.
- Guanine [cytosol] + H+ [cytosol] -> Guanine [extracellular space] + H+ [extracellular space]. guanine transport in via proton symport reversible, no gene assigned.
- Pyridoxamine [extracellular space] -> Pyridoxamine [periplasm]. Pyridoxamine diffusion extracellular to periplasm, no gene assigned.
- Pyridoxamine [periplasm] -> Pyridoxamine [extracellular space]. Pyridoxamine diffusion extracellular to periplasm, no gene assigned.
- Pyridoxamine [extracellular space] -> Pyridoxamine [cytosol]. Transport of Pyridoxamine via Diffusion, no gene assigned. MetaNetX MNXR103358.
- Pyridoxamine [cytosol] -> Pyridoxamine [periplasm]. Transport of Pyridoxamine via Diffusion, periplasmatic, no gene assigned.
- Pyridoxamine [periplasm] -> Pyridoxamine [cytosol]. Transport of Pyridoxamine via Diffusion, periplasmatic, no gene assigned.
- Pyridoxamine [cytosol] -> Pyridoxamine [extracellular space]. Transport of Pyridoxamine via Diffusion, no gene assigned. MetaNetX MNXR103358.
- Larch arabinogalactan [extracellular space] -> Larch arabinogalactan [periplasm]. Larch arabinogalactan, gal/ara 6:1, small amount of glcur, MW ~ 116000 diffusion extracellular to periplasm, no gene assigned.
- Larch arabinogalactan [periplasm] -> Larch arabinogalactan [extracellular space]. Larch arabinogalactan, gal/ara 6:1, small amount of glcur, MW ~ 116000 diffusion extracellular to periplasm, no gene assigned.
- Pyridoxal 5-phosphate [extracellular space] -> Pyridoxal 5-phosphate [periplasm]. Pyridoxal 5-phosphate diffusion extracellular to periplasm, no gene assigned.
- Pyridoxal 5-phosphate [periplasm] -> Pyridoxal 5-phosphate [extracellular space]. Pyridoxal 5-phosphate diffusion extracellular to periplasm, no gene assigned.
- Pyridoxal 5-phosphate [extracellular space] -> Pyridoxal 5-phosphate [cytosol]. Diffusion, no gene assigned. MetaNetX MNXR103359.
- Pyridoxal 5-phosphate [cytosol] -> Pyridoxal 5-phosphate [extracellular space]. Diffusion, no gene assigned. MetaNetX MNXR103359.
- Pyridoxal 5-phosphate [cytosol] -> Pyridoxal 5-phosphate [periplasm]. Diffusion, periplasmatic, no gene assigned.
- Pyridoxal 5-phosphate [periplasm] -> Pyridoxal 5-phosphate [cytosol]. Diffusion, periplasmatic, no gene assigned.
- cerivastatin-M1 [extracellular space] -> cerivastatin-M1 [periplasm]. cerivastatin-M1 diffusion extracellular to periplasm, no gene assigned.
- cerivastatin-M1 [periplasm] -> cerivastatin-M1 [extracellular space]. cerivastatin-M1 diffusion extracellular to periplasm, no gene assigned.
- Clonazepam [periplasm] + 3 H+ [cytosol] + 3 NADPH [cytosol] -> 7-Aminoclonazepam [periplasm] + 2 H2O [cytosol] + 3 NADP+ [cytosol]. Clonazepam Microbiota nitroreduction, periplasmatic, no gene assigned.
- 7-Aminoclonazepam [periplasm] + 2 H2O [cytosol] + 3 NADP+ [cytosol] -> Clonazepam [periplasm] + 3 H+ [cytosol] + 3 NADPH [cytosol]. Clonazepam Microbiota nitroreduction, periplasmatic, no gene assigned.
- Clonazepam [periplasm] -> Clonazepam [cytosol]. Clonazepam transport, reversible, hypothetical reaction, periplasmatic, no gene assigned.
- Clonazepam [cytosol] -> Clonazepam [extracellular space]. Clonazepam transport, reversible, hypothetical reaction, no gene assigned.
- Clonazepam [extracellular space] -> Clonazepam [cytosol]. Clonazepam transport, reversible, hypothetical reaction, no gene assigned.
- Clonazepam [cytosol] -> Clonazepam [periplasm]. Clonazepam transport, reversible, hypothetical reaction, periplasmatic, no gene assigned.
- Clonazepam [periplasm] -> Clonazepam [extracellular space]. Clonazepam diffusion extracellular to periplasm, no gene assigned.
- Clonazepam [extracellular space] -> Clonazepam [periplasm]. Clonazepam diffusion extracellular to periplasm, no gene assigned.
- 7-Aminoclonazepam [periplasm] -> 7-Aminoclonazepam [extracellular space]. 7-Aminoclonazepam diffusion extracellular to periplasm, no gene assigned.
- 7-Aminoclonazepam [extracellular space] -> 7-Aminoclonazepam [periplasm]. 7-Aminoclonazepam diffusion extracellular to periplasm, no gene assigned.
- 7-Aminoclonazepam [periplasm] -> 7-Aminoclonazepam [cytosol]. 7-Aminoclonazepam transport, reversible, hypothetical reaction, periplasmatic, no gene assigned.
- 7-Aminoclonazepam [cytosol] -> 7-Aminoclonazepam [extracellular space]. 7-Aminoclonazepam transport, reversible, hypothetical reaction, no gene assigned.
- 7-Aminoclonazepam [extracellular space] -> 7-Aminoclonazepam [cytosol]. 7-Aminoclonazepam transport, reversible, hypothetical reaction, no gene assigned.
- 7-Aminoclonazepam [cytosol] -> 7-Aminoclonazepam [periplasm]. 7-Aminoclonazepam transport, reversible, hypothetical reaction, periplasmatic, no gene assigned.
- atorvastatin-acid [extracellular space] -> atorvastatin-acid [periplasm]. atorvastatin-acid diffusion extracellular to periplasm, no gene assigned.
- atorvastatin-acid [periplasm] -> atorvastatin-acid [extracellular space]. atorvastatin-acid diffusion extracellular to periplasm, no gene assigned.
- cerivastatin-M23 [extracellular space] -> cerivastatin-M23 [periplasm]. cerivastatin-M23 diffusion extracellular to periplasm, no gene assigned.
- cerivastatin-M23 [periplasm] -> cerivastatin-M23 [extracellular space]. cerivastatin-M23 diffusion extracellular to periplasm, no gene assigned.
- Cellulose, chain length 500 glc_D assumed, DOI: 10.1002/anie.200460587 [extracellular space] -> Cellulose, chain length 500 glc_D assumed, DOI: 10.1002/anie.200460587 [periplasm]. Cellulose, chain length 500 glc_D assumed, DOI: 10.1002/anie.200460587 diffusion extracellular to periplasm, no gene assigned.
- Cellulose, chain length 500 glc_D assumed, DOI: 10.1002/anie.200460587 [periplasm] -> Cellulose, chain length 500 glc_D assumed, DOI: 10.1002/anie.200460587 [extracellular space]. Cellulose, chain length 500 glc_D assumed, DOI: 10.1002/anie.200460587 diffusion extracellular to periplasm, no gene assigned.
- Ferrichrome [extracellular space] -> Ferrichrome [periplasm]. Ferrichrome diffusion extracellular to periplasm, no gene assigned.
- Ferrichrome [periplasm] -> Ferrichrome [extracellular space]. Ferrichrome diffusion extracellular to periplasm, no gene assigned.
- H+ [extracellular space] + Skatole, methylindole [extracellular space] -> H+ [cytosol] + Skatole, methylindole [cytosol]. Skatole transport via proton symport reversible, no gene assigned.
- H+ [cytosol] + Skatole, methylindole [cytosol] -> H+ [extracellular space] + Skatole, methylindole [extracellular space]. Skatole transport via proton symport reversible, no gene assigned.
- D-Methionine [extracellular space] -> D-Methionine [periplasm]. D-Methionine diffusion extracellular to periplasm, no gene assigned.
- D-Methionine [periplasm] -> D-Methionine [extracellular space]. D-Methionine diffusion extracellular to periplasm, no gene assigned.
- L-Methionine Sulfoxide [extracellular space] -> L-Methionine Sulfoxide [periplasm]. L-Methionine Sulfoxide diffusion extracellular to periplasm, no gene assigned.
- L-Methionine Sulfoxide [periplasm] -> L-Methionine Sulfoxide [extracellular space]. L-Methionine Sulfoxide diffusion extracellular to periplasm, no gene assigned.
- L-methionine-R-sulfoxide [extracellular space] -> L-methionine-R-sulfoxide [periplasm]. L-methionine-R-sulfoxide diffusion extracellular to periplasm, no gene assigned.
- L-methionine-R-sulfoxide [periplasm] -> L-methionine-R-sulfoxide [extracellular space]. L-methionine-R-sulfoxide diffusion extracellular to periplasm, no gene assigned.
- H+ [periplasm] + D-glucitol [periplasm] -> H+ [cytosol] + D-glucitol [cytosol]. D sorbitol transport in via proton symport, periplasmatic, no gene assigned.
- H+ [cytosol] + D-glucitol [cytosol] -> H+ [periplasm] + D-glucitol [periplasm]. D sorbitol transport in via proton symport, periplasmatic, no gene assigned.
- D-glucitol [periplasm] -> D-glucitol [extracellular space]. D-glucitol diffusion extracellular to periplasm, no gene assigned.
- D-glucitol [extracellular space] -> D-glucitol [periplasm]. D-glucitol diffusion extracellular to periplasm, no gene assigned.
- H+ [extracellular space] + D-glucitol [extracellular space] -> H+ [cytosol] + D-glucitol [cytosol]. D sorbitol transport in via proton symport, encoded by Bacillus_subtilis_B_1__.RAST.CDS.1405. MetaNetX MNXR27818.
- H+ [cytosol] + D-glucitol [cytosol] -> H+ [extracellular space] + D-glucitol [extracellular space]. D sorbitol transport in via proton symport, encoded by Bacillus_subtilis_B_1__.RAST.CDS.1405. MetaNetX MNXR27818.
- chromate [cytosol] + H+ [extracellular space] -> chromate [extracellular space] + H+ [cytosol]. chromate transport out via proton antiport, encoded by Bacillus_subtilis_B_1__.RAST.CDS.601 or Bacillus_subtilis_B_1__.RAST.CDS.602. MetaNetX MNXR79905.
- chromate [extracellular space] + H+ [cytosol] -> chromate [cytosol] + H+ [extracellular space]. chromate transport out via proton antiport, encoded by Bacillus_subtilis_B_1__.RAST.CDS.601 or Bacillus_subtilis_B_1__.RAST.CDS.602. MetaNetX MNXR79905.
- chromate [cytosol] + H+ [periplasm] -> chromate [periplasm] + H+ [cytosol]. chromate transport out via proton antiport, periplasmatic, no gene assigned.
- chromate [periplasm] -> chromate [extracellular space]. chromate diffusion extracellular to periplasm, no gene assigned.
- chromate [extracellular space] -> chromate [periplasm]. chromate diffusion extracellular to periplasm, no gene assigned.
- chromate [periplasm] + H+ [cytosol] -> chromate [cytosol] + H+ [periplasm]. chromate transport out via proton antiport, periplasmatic, no gene assigned.
- L-arabinitol [periplasm] + H+ [periplasm] -> L-arabinitol [cytosol] + H+ [cytosol]. L-Arabitol Transport in via Proton Symporter, periplasmatic, no gene assigned.
- L-arabinitol [cytosol] + H+ [cytosol] -> L-arabinitol [periplasm] + H+ [periplasm]. L-Arabitol Transport in via Proton Symporter, periplasmatic, no gene assigned.
- L-arabinitol [periplasm] -> L-arabinitol [extracellular space]. L-arabinitol diffusion extracellular to periplasm, no gene assigned.
- L-arabinitol [extracellular space] -> L-arabinitol [periplasm]. L-arabinitol diffusion extracellular to periplasm, no gene assigned.
- regorafenib-N-ß-glucuronide [extracellular space] -> regorafenib-N-ß-glucuronide [periplasm]. regorafenib-N-?î?Ö-glucuronide diffusion extracellular to periplasm, no gene assigned.
- regorafenib-N-ß-glucuronide [periplasm] -> regorafenib-N-ß-glucuronide [extracellular space]. regorafenib-N-?î?Ö-glucuronide diffusion extracellular to periplasm, no gene assigned.
- Pyridoxine [extracellular space] -> Pyridoxine [periplasm]. Pyridoxine diffusion extracellular to periplasm, no gene assigned.
- Pyridoxine [periplasm] -> Pyridoxine [extracellular space]. Pyridoxine diffusion extracellular to periplasm, no gene assigned.
- Pyridoxine [extracellular space] -> Pyridoxine [cytosol]. Transport of Pyridoxine via Diffusion, no gene assigned. MetaNetX MNXR103364.
- Pyridoxine [cytosol] -> Pyridoxine [periplasm]. Transport of Pyridoxine via Diffusion, periplasmatic, no gene assigned.
- Pyridoxine [periplasm] -> Pyridoxine [cytosol]. Transport of Pyridoxine via Diffusion, periplasmatic, no gene assigned.
- Pyridoxine [cytosol] -> Pyridoxine [extracellular space]. Transport of Pyridoxine via Diffusion, no gene assigned. MetaNetX MNXR103364.
- Propranolol Glucuronide [extracellular space] -> Propranolol Glucuronide [periplasm]. Propranolol Glucuronide diffusion extracellular to periplasm, no gene assigned.
- Propranolol Glucuronide [periplasm] -> Propranolol Glucuronide [extracellular space]. Propranolol Glucuronide diffusion extracellular to periplasm, no gene assigned.
- Propranolol [extracellular space] -> Propranolol [periplasm]. Propranolol diffusion extracellular to periplasm, no gene assigned.
- Propranolol [periplasm] -> Propranolol [extracellular space]. Propranolol diffusion extracellular to periplasm, no gene assigned.
- Paroxetine Mii Glucuronide [extracellular space] -> Paroxetine Mii Glucuronide [periplasm]. Paroxetine Mii Glucuronide diffusion extracellular to periplasm, no gene assigned.
- Paroxetine Mii Glucuronide [periplasm] -> Paroxetine Mii Glucuronide [extracellular space]. Paroxetine Mii Glucuronide diffusion extracellular to periplasm, no gene assigned.
- Pyridoxal [extracellular space] -> Pyridoxal [periplasm]. Pyridoxal diffusion extracellular to periplasm, no gene assigned.
- Pyridoxal [periplasm] -> Pyridoxal [extracellular space]. Pyridoxal diffusion extracellular to periplasm, no gene assigned.
- Pyridoxal [extracellular space] -> Pyridoxal [cytosol]. Transport of Pyridoxal, no gene assigned. MetaNetX MNXR103370.
- Pyridoxal [cytosol] -> Pyridoxal [periplasm]. Transport of Pyridoxal , periplasmatic, no gene assigned.
- Pyridoxal [periplasm] -> Pyridoxal [cytosol]. Transport of Pyridoxal , periplasmatic, no gene assigned.
- Pyridoxal [cytosol] -> Pyridoxal [extracellular space]. Transport of Pyridoxal, no gene assigned. MetaNetX MNXR103370.
- Paroxetine Mii [extracellular space] -> Paroxetine Mii [periplasm]. Paroxetine Mii diffusion extracellular to periplasm, no gene assigned.
- Paroxetine Mii [periplasm] -> Paroxetine Mii [extracellular space]. Paroxetine Mii diffusion extracellular to periplasm, no gene assigned.
- Paroxetine Mi Glucuronide [extracellular space] -> Paroxetine Mi Glucuronide [periplasm]. Paroxetine Mi Glucuronide diffusion extracellular to periplasm, no gene assigned.
- Paroxetine Mi Glucuronide [periplasm] -> Paroxetine Mi Glucuronide [extracellular space]. Paroxetine Mi Glucuronide diffusion extracellular to periplasm, no gene assigned.
- Paroxetine Mi [extracellular space] -> Paroxetine Mi [periplasm]. Paroxetine Mi diffusion extracellular to periplasm, no gene assigned.
- Paroxetine Mi [periplasm] -> Paroxetine Mi [extracellular space]. Paroxetine Mi diffusion extracellular to periplasm, no gene assigned.
- Arbutin [extracellular space] -> Arbutin [periplasm]. Arbutin diffusion extracellular to periplasm, no gene assigned.
- Arbutin [periplasm] -> Arbutin [extracellular space]. Arbutin diffusion extracellular to periplasm, no gene assigned.
- pitavastatin-glucuronide [extracellular space] -> pitavastatin-glucuronide [periplasm]. pitavastatin-glucuronide diffusion extracellular to periplasm, no gene assigned.
- pitavastatin-glucuronide [periplasm] -> pitavastatin-glucuronide [extracellular space]. pitavastatin-glucuronide diffusion extracellular to periplasm, no gene assigned.
- pitavastatin [extracellular space] -> pitavastatin [periplasm]. pitavastatin diffusion extracellular to periplasm, no gene assigned.
- pitavastatin [periplasm] -> pitavastatin [extracellular space]. pitavastatin diffusion extracellular to periplasm, no gene assigned.